One subsystem of Bacillota_E_sp_3 (MetabioinfomicsLab/Sanguineti_2025_code), a genome-scale metabolic model of an organism or community that the file does not name: 9 reactions and 3 genes.

- ATP + Phosphate + Pyruvate → 2 H+ + AMP + PPi + Phosphoenolpyruvate in the cytosol. ATP:pyruvate,phosphate phosphotransferase (EC 2.7.9.1), encoded by mca_mca_bin_173119_contig_131461_5889_3733. KEGG R00206; MetaNetX MNXR103107.
- NADP + L-Malate ⇌ H+ + NADPH + Oxaloacetate in the cytosol. (S)-Malate:NADP+ oxidoreductase (EC 1.1.1.299), encoded by mca_mca_bin_173119_contig_95829_1366_197. KEGG R00343; MetaNetX MNXR101444.
- 2-Oxoglutarate + L-Aspartate ⇌ Oxaloacetate + L-Glutamate in the cytosol. L-Aspartate:2-oxoglutarate aminotransferase (EC 2.6.1.1), encoded by mca_mca_bin_173119_contig_78321_2739_1567. KEGG R00355; MetaNetX MNXR96079.
- 2-Oxoglutarate + L-Phenylalanine ⇌ L-Glutamate + Phenylpyruvate in the cytosol. L-Phenylalanine:2-oxoglutarate aminotransferase (EC 2.6.1.1), encoded by mca_mca_bin_173119_contig_78321_2739_1567. MetaNetX MNXR102631.
- 2-Oxoglutarate + L-Tyrosine ⇌ L-Glutamate + p-hydroxyphenylpyruvate in the cytosol. L-Tyrosine:2-oxoglutarate aminotransferase (EC 2.6.1.1), encoded by mca_mca_bin_173119_contig_78321_2739_1567. KEGG R00734; MetaNetX MNXR105000.
- 2-Oxoglutarate + L-Cysteine ⇌ L-Glutamate + Mercaptopyruvate in the cytosol. L-Cysteine:2-oxoglutarate aminotransferase (EC 2.6.1.1), encoded by mca_mca_bin_173119_contig_78321_2739_1567. KEGG R00895, R00896; MetaNetX MNXR96990.
- 2-Oxoglutarate + L-Cysteate ⇌ L-Glutamate + 3-Sulfopyruvate in the cytosol. L-Cysteate:2-oxoglutarate aminotransferase (EC 2.6.1.1), encoded by mca_mca_bin_173119_contig_78321_2739_1567. KEGG R02433; MetaNetX MNXR95161.
- 2-Oxoglutarate + 3-Sulfinoalanine ⇌ L-Glutamate + 3-Sulfinopyruvate in the cytosol. 3-Sulfino-L-alanine:2-oxoglutarate aminotransferase (EC 2.6.1.1), encoded by mca_mca_bin_173119_contig_78321_2739_1567. KEGG R02619; MetaNetX MNXR107620.
- 2-Oxoglutarate + (2S,4R)-2-amino-4-hydroxypentanedioate ⇌ L-Glutamate + (2R)-2-hydroxy-4-oxopentanedioate in the cytosol. L-erythro-4-Hydroxyglutamate:2-oxoglutarate aminotransferase (EC 2.6.1.1), encoded by mca_mca_bin_173119_contig_78321_2739_1567.

Genes: mca_mca_bin_173119_contig_131461_5889_3733, mca_mca_bin_173119_contig_95829_1366_197, mca_mca_bin_173119_contig_78321_2739_1567

Subsystem: C4 photosynthetic carbon assimilation cycle, PEPCK type